Selenocompound metabolism - Campylobacter fetus subsp. venerealis 97/608
KEGG pathway cfx00450
Organism: Campylobacter fetus subsp. venerealis 97/608 (Prokaryotes > Bacteria > Campylobacterota > Campylobacter)
Projected from a reference pathway through KEGG orthologs, so not all of it need apply to this organism.
Class: Metabolism > Metabolism of other amino acids

## Reactions
  Hydrogen selenide => Selenophosphoric acid. ATP + Hydrogen selenide + H2O <=> AMP + Selenophosphoric acid + Orthophosphate (R03595, EC 2.7.9.3). Catalysed by selenide, water dikinase: selD (CFV97608_0341).
  L-Seryl-tRNA(Sec) + Selenophosphoric acid => L-Selenocysteinyl-tRNA(Sec). L-Seryl-tRNA(Sec) + Selenophosphoric acid <=> L-Selenocysteinyl-tRNA(Sec) + Orthophosphate (R08219, EC 2.9.1.1). Catalysed by L-seryl-tRNA(Ser) seleniumtransferase: selA (CFV97608_1679).
  Selenate => Adenylyl selenate. ATP + Selenate <=> Diphosphate + Adenylyl selenate (R04929, EC 2.7.7.4). Catalysed by sulfate adenylyltransferase: sat (CFV97608_0408).
  Selenohomocysteine => L-Selenomethionine. Selenohomocysteine + 5-Methyltetrahydropteroyltri-L-glutamate <=> L-Selenomethionine + Tetrahydropteroyltri-L-glutamate (R09365, EC 2.1.1.14). Catalysed by 5-methyltetrahydropteroyltriglutamate--homocysteine methyltransferase: metE (CFV97608_0941).
  L-Selenomethionine => Selenomethionyl-tRNA(Met). ATP + L-Selenomethionine + tRNA(Met) <=> AMP + Diphosphate + Selenomethionyl-tRNA(Met) (R04773, EC 6.1.1.10). Catalysed by methionyl-tRNA synthetase: metS (CFV97608_0861).
  Selenite => Hydrogen selenide. Hydrogen selenide + 3 NADP+ + 3 H2O <=> Selenite + 3 NADPH + 5 H+ (R03596, EC 1.8.1.9). Catalysed by thioredoxin reductase (NADPH): trxB (CFV97608_0297), CFV97608_0681.
  Methylselenic acid => Methaneselenol. 2 NADPH + 2 H+ + Methylselenic acid <=> 2 NADP+ + 2 H2O + Methaneselenol (R09372, EC 1.8.1.9). Catalysed by thioredoxin reductase (NADPH): trxB, CFV97608_0681.
